Nucleocytoplasmic transport - Methanococcus maripaludis KA1
KEGG pathway mmak03013
Organism: Methanococcus maripaludis KA1 (Prokaryotes > Archaea > Methanobacteriota > Methanococcus)
Derived from the reference map by orthology, which does not show that the pathway is active here.
Class: Genetic Information Processing > Translation

Genes
tuf (MMKA1_15940): translation elongation factor aEF-1 subunit alpha [K03231]
MMKA1_03030: hypothetical protein [K07562]
